One subsystem of 1717.381 (emmamglass/ProbioticsAndWomensHealth), a genome-scale metabolic model of Corynebacterium diphtheriae: 35 reactions and 18 genes.
The model file names no subsystems; reactions are grouped by the subsystem or pathway that their identifiers have in BiGG, VMH, KEGG or MetaCyc, so a group may be only a fragment of its pathway.
The model names genes by KEGG entries, such as cdr:CDHC03_0574. These are probably homologs, not this organism's own genes.

1. ACCOACr, EC 6.4.1.2
   ATP + Acetyl-CoA + H2CO3 => ADP + Phosphate + H+ + Malonyl-CoA  (cytosol)
   Genes: cdr:CDHC03_0574 or lfr:LC40_0226

2. FabD, EC 2.3.1.39, 2.3.1.85, 2.3.1.86
   H+ + Malonyl-CoA + ACP <=> CoA + Malonyl-acyl-carrierprotein-  (cytosol)
   Genes: cdb:CDBH8_1814

3. 3-oxo-hexanoyl-[acyl-carrier protein] synthase, EC 2.3.1.179, 2.3.1.180, 2.3.1.41
   Butyryl-ACP + Malonyl-acyl-carrierprotein- <=> 3-Oxohexanoyl-[acp] + ACP + CO2  (cytosol)
   Genes: sfi:SFUL_6286 or cdb:CDBH8_1814 or sfi:SFUL_6292 or fjo:Fjoh_4313

4. 3-Hydroxyhexanoyl-[Acyl-Carrier Protein] Reductase, EC 1.1.1.100, 2.3.1.85, 2.3.1.86
   D-3-Hydroxyhexanoyl-[acp] + NADP <=> NADPH + 3-Oxohexanoyl-[acp]  (cytosol)
   Genes: rav:AAT18_02210 or cdb:CDBH8_1814 or dwd:DSCW_59070 or sfi:SFUL_6288 or panp:PSNIH2_14270 or ppy:PPE_04580

5. 3-oxoacyl-[acyl-carrier-protein] synthase, EC 2.3.1.179, 2.3.1.180, 2.3.1.41
   Myristoyl-ACP + Malonyl-acyl-carrierprotein- <=> 3-oxohexadecanoyl-acp + CO2 + ACP  (cytosol)
   Genes: sfi:SFUL_6286 or cdb:CDBH8_1814 or sfi:SFUL_6292 or fjo:Fjoh_4313

6. (3R)-3-Hydroxypalmitoyl-[acyl-carrier-protein]:NADP+ oxidoreductase, EC 1.1.1.100, 2.3.1.85, 2.3.1.86
   R-3-hydroxypalmitoyl-acyl-carrierprotein- + NADP + 2 H+ <=> NADPH + 3-oxohexadecanoyl-acp  (cytosol)
   Genes: rav:AAT18_02210 or cdb:CDBH8_1814 or dwd:DSCW_59070 or sfi:SFUL_6288 or panp:PSNIH2_14270 or ppy:PPE_04580

7. 3-oxo-decanoyl-[acyl-carrier protein] synthase, EC 2.3.1.179, 2.3.1.180, 2.3.1.41
   Octanoyl-ACP + Malonyl-acyl-carrierprotein- <=> 3-oxodecanoyl-acp + CO2 + ACP  (cytosol)
   Genes: sfi:SFUL_6286 or cdb:CDBH8_1814 or sfi:SFUL_6292 or fjo:Fjoh_4313

8. (3R)-3-Hydroxydecanoyl-[acyl-carrier-protein]:NADP+ oxidoreductase, EC 1.1.1.100, 2.3.1.85, 2.3.1.86
   (R)-3-Hydroxydecanoyl-[acyl-carrier protein] + NADP <=> NADPH + H+ + 3-oxodecanoyl-acp  (cytosol)
   Genes: rav:AAT18_02210 or cdb:CDBH8_1814 or dwd:DSCW_59070 or sfi:SFUL_6288 or panp:PSNIH2_14270 or ppy:PPE_04580

9. Beta-Ketoacyl-Acp Synthetase, EC 2.3.1.179, 2.3.1.180, 2.3.1.41
   Dodecanoyl-ACP + Malonyl-acyl-carrierprotein- <=> 3-oxotetradecanoyl-acp + CO2 + ACP  (cytosol)
   Genes: sfi:SFUL_6286 or cdb:CDBH8_1814 or sfi:SFUL_6292 or fjo:Fjoh_4313

10. 3-Oxo-Meristoyl-[Acyl-Carrier Protein] Reductase, EC 1.1.1.100, 2.3.1.85, 2.3.1.86
   HMA + NADP <=> NADPH + 3-oxotetradecanoyl-acp  (cytosol)
   Genes: rav:AAT18_02210 or cdb:CDBH8_1814 or dwd:DSCW_59070 or sfi:SFUL_6288 or panp:PSNIH2_14270 or ppy:PPE_04580

11. 3-oxo-octanoyl-[acyl-carrier protein] synthase, EC 2.3.1.179, 2.3.1.180, 2.3.1.41
   Hexanoyl-ACP + H+ + Malonyl-acyl-carrierprotein- <=> 3-oxooctanoyl-acp + CO2 + ACP  (cytosol)
   Genes: sfi:SFUL_6286 or cdb:CDBH8_1814 or sfi:SFUL_6292 or fjo:Fjoh_4313

12. (3R)-3-Hydroxyoctanoyl-[acyl-carrier-protein]:NADP+ oxidoreductase, EC 1.1.1.100, 2.3.1.85, 2.3.1.86
   (R)-3-Hydroxyoctanoyl-[acyl-carrier protein] + NADP <=> NADPH + H+ + 3-oxooctanoyl-acp  (cytosol)
   Genes: rav:AAT18_02210 or cdb:CDBH8_1814 or dwd:DSCW_59070 or sfi:SFUL_6288 or panp:PSNIH2_14270 or ppy:PPE_04580

13. Acetoacetyl-[Acyl-Carrier Protein] Synthase, EC 2.3.1.179, 2.3.1.180, 2.3.1.41
   Acetyl-ACP + Malonyl-acyl-carrierprotein- <=> Acetoacetyl-ACP + CO2 + ACP  (cytosol)
   Genes: sfi:SFUL_6286 or cdb:CDBH8_1814 or sfi:SFUL_6292 or fjo:Fjoh_4313

14. (3R)-3-Hydroxybutanoyl-[acyl-carrier protein]:NADP+ oxidoreductase, EC 1.1.1.100, 2.3.1.85, 2.3.1.86
   (R)-3-Hydroxybutanoyl-[acyl-carrier protein] + NADP <=> NADPH + Acetoacetyl-ACP  (cytosol)
   Genes: rav:AAT18_02210 or cdb:CDBH8_1814 or dwd:DSCW_59070 or sfi:SFUL_6288 or panp:PSNIH2_14270 or ppy:PPE_04580

15. 3-oxo-dodecanoyl-[acyl-carrier protein] synthase, EC 2.3.1.179, 2.3.1.180, 2.3.1.41
   Decanoyl-ACP + Malonyl-acyl-carrierprotein- <=> 3-oxododecanoyl-acp + CO2 + ACP  (cytosol)
   Genes: sfi:SFUL_6286 or cdb:CDBH8_1814 or sfi:SFUL_6292 or fjo:Fjoh_4313

16. 3-Oxo-Dodecanoyl-[Acyl-Carrier Protein] Reductase, EC 1.1.1.100, 2.3.1.85, 2.3.1.86
   D-3-Hydroxydodecanoyl-[acp] + NADP <=> NADPH + 3-oxododecanoyl-acp  (cytosol)
   Genes: rav:AAT18_02210 or cdb:CDBH8_1814 or dwd:DSCW_59070 or sfi:SFUL_6288 or panp:PSNIH2_14270 or ppy:PPE_04580

17. 3-Oxoacyl-[Acyl-Carrier-Protein] Synthase Homolog, EC 2.3.1.-, 2.3.1.179, 2.3.1.41
   hexadecanoyl-acp + H+ + Malonyl-acyl-carrierprotein- <=> 3-Oxostearoyl-[acp] + CO2 + ACP  (cytosol)
   Genes: sfi:SFUL_6286 or cdb:CDBH8_1814 or sfi:SFUL_6292 or fjo:Fjoh_4313

18. 3-oxoacyl-[acyl-carrier-protein] synthase III, beta-ketoacyl-ACP synthase III / 3-ketoacyl-acyl carrier protein synthase III (KAS III), EC 2.3.1.179, 2.3.1.180, 2.3.1.38
   Acetyl-CoA + ACP <=> CoA + Acetyl-ACP  (cytosol)
   Genes: cdb:CDBH8_1814

19. Oleoyl-[acyl-carrier-protein] hydrolase, EC 2.3.1.85, 3.1.2.14
   H2O + hexadecanoyl-acp <=> Palmitate + ACP  (cytosol)

20. Acyl-Coenzyme A Ligase, EC 6.2.1.3
   CoA + Palmitate + ATP => PPi + AMP + Palmitoyl-CoA + H+  (cytosol)
   Genes: cdd:CDCE8392_0337 or cgl:NCgl0279 or cdi:DIP0386 or cds:CDC7B_1709 or svc:STVA_53560 or tbh:Tbon_00415 or brad:BF49_3295

21. fatty-acyl-ACP hydrolase, EC 3.1.2.-, 3.1.2.14
   H2O + Decanoyl-ACP <=> Decanoate + H+ + ACP  (cytosol)

22. Trans Dodec-2-Enoyl-[Acp] Reductase, EC 1.3.1.9, 2.3.1.86
   NAD + Dodecanoyl-ACP <=> (2E)-Dodecenoyl-[acp] + NADH + 2 H+  (cytosol)
   Genes: cdb:CDBH8_1814

23. Fatty-Acid Synthase, EC 2.3.1.85, 2.3.1.86, 4.2.1.58
   D-3-Hydroxydodecanoyl-[acp] <=> H2O + (2E)-Dodecenoyl-[acp]  (cytosol)
   Genes: cdb:CDBH8_1814

24. 2enoyl-acp reductase (c10:0), EC 1.3.1.9, 2.3.1.86
   NAD + Decanoyl-ACP <=> (2E)-Decenoyl-[acp] + NADH + 2 H+  (cytosol)
   Genes: cdb:CDBH8_1814

25. Fatty-Acid Synthase, EC 2.3.1.85, 2.3.1.86, 4.2.1.58
   (R)-3-Hydroxydecanoyl-[acyl-carrier protein] <=> H2O + H+ + (2E)-Decenoyl-[acp]  (cytosol)
   Genes: cdb:CDBH8_1814

26. Fatty-Acid Synthase, EC 2.3.1.85, 2.3.1.86, 4.2.1.58
   (R)-3-Hydroxyoctanoyl-[acyl-carrier protein] <=> (2E)-Octenoyl-[acp] + H2O  (cytosol)
   Genes: cdb:CDBH8_1814

27. Trans Oct-2-Enoyl-[Acp] Reductase, EC 1.3.1.9, 2.3.1.86
   NAD + Octanoyl-ACP <=> NADH + H+ + (2E)-Octenoyl-[acp]  (cytosol)
   Genes: cdb:CDBH8_1814

28. Fatty-Acid Synthase, EC 2.3.1.85, 2.3.1.86, 4.2.1.59
   HMA <=> (2E)-Tetradecenoyl-[acp] + H2O  (cytosol)
   Genes: cdb:CDBH8_1814

29. C-acyltransferase(decarboxylating, oxoacyl- and enoyl-reducing), EC 1.3.1.9, 2.3.1.86
   NAD + Myristoyl-ACP <=> NADH + 2 H+ + (2E)-Tetradecenoyl-[acp]  (cytosol)
   Genes: cdb:CDBH8_1814

30. 2enoyl-acp reductase (c16:0), EC 1.3.1.9, 2.3.1.86
   NAD + hexadecanoyl-acp <=> (2E)-Hexadecenoyl-[acp] + NADH + H+  (cytosol)
   Genes: cdb:CDBH8_1814

31. Fatty-Acid Synthase, EC 2.3.1.85, 2.3.1.86, 4.2.1.61
   2 H+ + R-3-hydroxypalmitoyl-acyl-carrierprotein- <=> H2O + (2E)-Hexadecenoyl-[acp]  (cytosol)
   Genes: cdb:CDBH8_1814

32. Trans Hex-2-Enoyl-[Acp]-Reductase, EC 1.3.1.9, 2.3.1.86
   NAD + Hexanoyl-ACP <=> (2E)-Hexenoyl-[acp] + NADH + H+  (cytosol)
   Genes: cdb:CDBH8_1814

33. Fatty-Acid Synthase, EC 2.3.1.85, 2.3.1.86, 4.2.1.58
   D-3-Hydroxyhexanoyl-[acp] <=> H2O + (2E)-Hexenoyl-[acp]  (cytosol)
   Genes: cdb:CDBH8_1814

34. 2enoyl-acp reductase (c4:0), EC 1.3.1.9, 2.3.1.86
   NAD + Butyryl-ACP <=> But-2-enoyl-[acyl-carrier protein] + NADH + 2 H+  (cytosol)
   Genes: cdb:CDBH8_1814

35. Crotonoyl-[Acyl-Carrier-Protein] Hydratase, EC 4.2.1.58
   (R)-3-Hydroxybutanoyl-[acyl-carrier protein] <=> H2O + But-2-enoyl-[acyl-carrier protein]  (cytosol)
   Genes: cdb:CDBH8_1814

Genes: cdd:CDCE8392_0337, cgl:NCgl0279, cdi:DIP0386, cds:CDC7B_1709, svc:STVA_53560, tbh:Tbon_00415, brad:BF49_3295, cdr:CDHC03_0574, lfr:LC40_0226, sfi:SFUL_6286, cdb:CDBH8_1814, sfi:SFUL_6292, fjo:Fjoh_4313, rav:AAT18_02210, dwd:DSCW_59070, sfi:SFUL_6288, panp:PSNIH2_14270, ppy:PPE_04580

Subsystem: Fatty acid biosynthesis